De Novo Triacylglycerol Biosynthesis TG(18:3(6Z,9Z,12Z)/20:3(5Z,8Z,11Z)/22:2(13Z,16Z)) (SMP0075723, PW076739)

Organism: Bos taurus
Category: Metabolic

Summary
A triglyceride (TG, triacylglycerol, TAG, or triacylglyceride) is an ester derived from glycerol and three fatty acids. Triglycerides are the main constituents of body fat in humans and other animals, as well as vegetable fat. They are also present in the blood to enable the bidirectional transference of adipose fat and blood glucose from the liver, and are a major component of human skin oils (Wikipedia). De novo biosynthesis of triglycerides is also known as the phosphatidic acid pathway, and it is mainly associated with the liver and adipose tissue. All membrane-localized enzymes are coloured dark green in the image. First, dihydroxyacetone phosphate (or glycerone phosphate) from glycolysis is used by the cytosolic enzyme glycerol-3-phosphate dehydrogenase [NAD(+)] to synthesize sn-glycerol 3-phosphate. Second, the mitochondrial outer membrane enzyme glycerol-3-phosphate acyltransferase esterifies an acyl-group to the sn-1 position of sn-glycerol 3-phosphate to form 1-acyl-sn-glycerol 3-phosphate (lysophosphatidic acid or LPA). The next three steps are localized to the endoplasmic reticulum membrane. The enzyme 1-acyl-sn-glycerol-3-phosphate acyltransferase converts LPA into phosphatidic acid (1,2-diacyl-sn-glycerol 3-phosphate) by esterifying an acyl-group to the sn-2 position of the glycerol backbone. Next, magnesium-dependent phosphatidate phosphatase catalyzes the conversion of phosphatidic acid into diacylglycerol. Last, the enzyme diacylglycerol O-acyltransferase synthesizes triacylglycerol from diacylglycerol and a fatty acyl-CoA.

Reactions
1. NADH + Dihydroxyacetone phosphate + Hydrogen Ion => NAD + Glycerol 3-phosphate; catalysed by Glycerol-3-phosphate dehydrogenase [NAD(+)], cytoplasmic (GPD1)
2. gamma-Linolenoyl-CoA + Glycerol 3-phosphate => Coenzyme A + LPA(18:3(6Z,9Z,12Z)/0:0); catalysed by Dihydroxyacetone phosphate acyltransferase (GNPAT)
3. Transport: LPA(18:3(6Z,9Z,12Z)/0:0) [Mitochondrial Outer Membrane] => LPA(18:3(6Z,9Z,12Z)/0:0) [Endoplasmic Reticulum Membrane]
4. LPA(18:3(6Z,9Z,12Z)/0:0) + Meadoyl-CoA => Coenzyme A + PA(18:3(6Z,9Z,12Z)/20:3(5Z,8Z,11Z)); catalysed by 1-acyl-sn-glycerol-3-phosphate acyltransferase alpha (AGPAT1)
5. Water + PA(18:3(6Z,9Z,12Z)/20:3(5Z,8Z,11Z)) => DG(18:3(6Z,9Z,12Z)/20:3(5Z,8Z,11Z)/0:0) + Phosphate; catalysed by Lipin 1 (LPIN1)
6. DG(18:3(6Z,9Z,12Z)/20:3(5Z,8Z,11Z)/0:0) + Docosadienoyl-CoA => TG(18:3(6Z,9Z,12Z)/20:3(5Z,8Z,11Z)/22:2(13Z,16Z)) + Coenzyme A; catalysed by Diacylglycerol O-acyltransferase 1 (DGAT1)

Linked pathways
Glycolysis via Dihydroxyacetone phosphate

Proteins
Glycerol-3-phosphate dehydrogenase [NAD(+)], cytoplasmic (GPD1, Q5EA88); Dihydroxyacetone phosphate acyltransferase (GNPAT, A4IF87); Lipin 1 (LPIN1, E1BPE8); Diacylglycerol O-acyltransferase 1 (DGAT1, Q8MK44); 1-acyl-sn-glycerol-3-phosphate acyltransferase alpha (AGPAT1, Q95JH2)

Metabolites
Coenzyme A; DG(18:3(6Z,9Z,12Z)/20:3(5Z,8Z,11Z)/0:0); Dihydroxyacetone phosphate; Docosadienoyl-CoA; Glycerol 3-phosphate; Hydrogen Ion; LPA(18:3(6Z,9Z,12Z)/0:0); Meadoyl-CoA; NAD; NADH; PA(18:3(6Z,9Z,12Z)/20:3(5Z,8Z,11Z)); Phosphate; TG(18:3(6Z,9Z,12Z)/20:3(5Z,8Z,11Z)/22:2(13Z,16Z)); Water; gamma-Linolenoyl-CoA